Penicillin and cephalosporin biosynthesis in Bacillus cereus (strain ZK / E33L)
Subsystem of Path2Models BMID000000141068, a genome-scale metabolic model of Bacillus cereus (strain ZK / E33L). It holds 2 reactions and 9 genes.
The model assigns no subsystems; reactions are grouped by the KEGG pathway of their KEGG reaction, so a group may be only a fragment of its pathway. Arrows are two-way because the pipeline did not curate directions.

- H2O + penicillin <=> 6-aminopenicillanic acid zwitterion + fatty acid anion in the intracellular. Penicillin amidohydrolase (EC 3.5.1.11), encoded by BCZK2980 or MetaCyc_GHG7_3048_MONOMER.
- H2O + penicillin <=> penicilloic acid in the intracellular. Penicillin hydrolase (EC 3.5.2.6), encoded by BCZK0412 or BCZK2247 or BCZK3155 or BCZK3161 or BCZK3208 or BCZK3890 or pE33L466_0098.

Genes: BCZK2980, MetaCyc_GHG7_3048_MONOMER, BCZK0412, BCZK2247, BCZK3155, BCZK3161, BCZK3208, BCZK3890, pE33L466_0098